Arachidonic acid metabolism in Bacteroides cellulosilyticus (metagenomic species pangenome msp_0003)
Subsystem of Gut microbiome atlas model msp_0003, a genome-scale metabolic model of Bacteroides cellulosilyticus (metagenomic species pangenome msp_0003). It holds 3 reactions.
The model file names no subsystems; reactions are grouped by the subsystem or pathway that their identifiers have in BiGG, VMH, KEGG or MetaCyc, so a group may be only a fragment of its pathway.

1. Glutathione: 5-HPETE oxidoreductase, EC 1.11.1.9
   2 GSH + 5(S)-HPETE => H2O + Oxidized glutathione + 5-HETE  (cytosol)

2. Glutathione: 15-HPETE oxidoreductase, EC 1.11.1.9
   2 GSH + 15(S)-HPETE => H2O + Oxidized glutathione + 15(S)-HETE  (cytosol)

3. (5-Glutamyl)-peptide:amino-acid 5-glutamyltransferase, EC 2.3.2.2
   Leukotriene C4 + Amino acid <=> LTD4 + 5-L-Glutamyl amino acid  (cytosol)